Valine  Leucine  and Isoleucine Metabolism in Saccharomyces cerevisiae S288C
Subsystem of iAZ900 (updated from PMID: 21190580 with breaking some cycles) (auz107/DS_Lab), a genome-scale metabolic model of Saccharomyces cerevisiae S288C. It holds 19 reactions and 10 genes.

1. 2 aceto 2 hydroxybutanoate synthase mitochondrial, EC 4.1.3.18
   2 Oxobutanoate + H + Pyruvate → S 2 Aceto 2 hydroxybutanoate + CO2  (mitochondria)
   Genes: ILV6 [YCL009C] and ILV2 [YMR108W]

2. ketol acid reductoisomerase 2 Aceto 2 hydroxybutanoate mitochondrial, EC 1.1.1.86
   S 2 Aceto 2 hydroxybutanoate + H + Nicotinamide adenine dinucleotide phosphate reduced → R 2 3 Dihydroxy 3 methylpentanoate + NADP+  (mitochondria)
   Genes: ILV5 [YLR355C]

3. dihydroxy acid dehydratase 2 3 dihydroxy 3 methylpentanoate mitochondrial, EC 4.2.1.9
   R 2 3 Dihydroxy 3 methylpentanoate → S 3 Methyl 2 oxopentanoate + H2O  (mitochondria)
   Genes: ILV3 [YJR016C]

4. isoleucine transaminase mitochondrial, EC 2.6.1.42
   2 Oxoglutarate + L Isoleucine ⇌ S 3 Methyl 2 oxopentanoate + L Glutamate  (mitochondria)
   Genes: BAT1 [YHR208W]

5. leucine transaminase mitochondrial, EC 2.6.1.6
   2 Oxoglutarate + L Leucine ⇌ 4 Methyl 2 oxopentanoate + L Glutamate  (mitochondria)
   Genes: BAT1 [YHR208W]

6. acetolactate synthase mitochondrial, EC 4.1.3.18
   H + 2 Pyruvate → S 2 Acetolactate + CO2  (mitochondria)
   Genes: ILV6 [YCL009C] and ILV2 [YMR108W]

7. acetohydroxy acid isomeroreductase mitochondrial, EC 1.1.1.86
   S 2 Acetolactate + H + Nicotinamide adenine dinucleotide phosphate reduced → R 2 3 Dihydroxy 3 methylbutanoate + NADP+  (mitochondria)
   Genes: ILV5 [YLR355C]

8. dihydroxy acid dehydratase 2 3 dihydroxy 3 methylbutanoate mitochondrial, EC 4.2.1.9
   R 2 3 Dihydroxy 3 methylbutanoate → 3 Methyl 2 oxobutanoate + H2O  (mitochondria)
   Genes: ILV3 [YJR016C]

9. 2 isopropylmalate synthase mitochondrial, EC 4.1.3.12
   3 Methyl 2 oxobutanoate + Acetyl CoA + H2O → 3 Carboxy 3 hydroxy 4 methylpentanoate + CoA + H  (mitochondria)
   Genes: LEU4 [YNL104C]

10. isoleucine transaminase, EC 2.6.1.42
   2 Oxoglutarate + L Isoleucine ⇌ S 3 Methyl 2 oxopentanoate + L Glutamate  (cytosol)
   Genes: BAT2 [YJR148W]

11. leucine transaminase, EC 2.6.1.6
   2 Oxoglutarate + L Leucine ⇌ 4 Methyl 2 oxopentanoate + L Glutamate  (cytosol)
   Genes: BAT2 [YJR148W]

12. valine transaminase, EC 2.6.1.42
   2 Oxoglutarate + L Valine ⇌ 3 Methyl 2 oxobutanoate + L Glutamate  (cytosol)
   Genes: BAT2 [YJR148W]

13. 2 isopropylmalate synthase, EC 4.1.3.12
   3 Methyl 2 oxobutanoate + Acetyl CoA + H2O → 3 Carboxy 3 hydroxy 4 methylpentanoate + CoA + H  (cytosol)
   Genes: LEU9 [YOR108W] or LEU4 [YNL104C]

14. 2 isopropylmalate hydratase, EC 4.2.1.33
   2 Isopropylmaleate + H2O ⇌ 3 Carboxy 3 hydroxy 4 methylpentanoate  (cytosol)
   Genes: LEU1 [YGL009C]

15. 3 isopropylmalate dehydrogenase, EC 1.1.1.85
   3 Carboxy 2 hydroxy 4 methylpentanoate + NAD+ → 3 Carboxy 4 methyl 2 oxopentanoate + H + Nicotinamide adenine dinucleotide reduced  (cytosol)
   Genes: LEU2 [YCL018W]

16. 2 Oxo 4 methyl 3 carboxypentanoate decarboxylation, EC 1.1.1.85
   3 Carboxy 4 methyl 2 oxopentanoate + H → 4 Methyl 2 oxopentanoate + CO2  (cytosol)
   Genes: BAT2 [YJR148W]

17. 3 isopropylmalate dehydratase, EC 4.2.1.33
   3 Carboxy 2 hydroxy 4 methylpentanoate ⇌ 2 Isopropylmaleate + H2O  (cytosol)
   Genes: LEU1 [YGL009C]

18. 2 oxo 4 methyl 3 carboxypentanoate decarboxylation, EC 1.1.1.85
   3 Carboxy 4 methyl 2 oxopentanoate + H → 4 Methyl 2 oxopentanoate + CO2  (mitochondria)
   Genes: BAT1 [YHR208W]

19. valine transaminase mitochondiral, EC 2.6.1.42
   2 Oxoglutarate + L Valine → 3 Methyl 2 oxobutanoate + L Glutamate  (mitochondria)
   Genes: BAT1 [YHR208W]